Cardiolipin Biosynthesis CL(10:0/14:1(11Z)/22:0/24:1(9Z)) (SMP0003677, PW004475)

Organism: Saccharomyces cerevisiae
Category: Metabolite Pathway / Metabolic

Description
The biosynthesis of cardiolipin (CL) begins in the endoplasmic reticulum. Glycerone phosphate interacts with an NADPH resulting in the release of NADP and glycerol 3-phosphate. Glycerol 3-phosphate reacts with glycerol-3-phosphate O-acyltransferase resulting in the release of 1-acyl-sn-glycerol 3-phosphate (lysophosphatidic acid or LysoPA). The resulting compound reacts with an acyl-CoA via lysophosphatidate acyltransferase, resulting in the release of a phosphatidic acid (PA or 1,2-diacyl-sn-glycerol 3-phosphate). Phosphatidic acid is transported to the mitochondrial outer membrane. Once in, it gets transported into the mitochondrial inner membrane. The phosphatidic acid reacts with cytidine triphosphate through a phosphatidate cytidyltransferase resulting in the release of a CDP-diacylglycerol (CDP-DG). The resulting compound reacts with a glycerol 3-phosphate through a CDP-diacylglycerol-glycerol-3-phosphate 3-phosphatidyltransferase resulting in the release of cytidine monophosphate and phosphatidylglycerophosphate (PGP). PGP reacts with phosphatidylglycerophosphatase GEP4 resulting in the release of phosphatidylglycerol (PG). PG reacts with a CDP-DG through a cardiolipin synthase resulting in the release of CL and cytidine monophosphate. Cardiolipin remodelling begins with the removal of an acyl chain to form 1-monolysocardiolipin (1-MLCL) via the lipase Cld1p. This is followed by the enzyme Taz1p transferring an acyl chain from a phospholipid (e.g. phosphatidylcholine) to reform cardiolipin.

Proteins
Glycerol-3-phosphate O-acyltransferase 2 (GPT2, P36148); Glycerol-3-phosphate O-acyltransferase 1 (SCT1, P32784); acyl-CoA:lyso-phospholipid acyltransferase (ALE1, Q08548); Probable 1-acyl-sn-glycerol-3-phosphate acyltransferase (SLC1, P33333); Lipase 4 (TGL4, P36165); Lysophosphatidic acid:oleoyl-CoA acyltransferase 1 (LOA1, Q06508); Lipase 5 (TGL5, Q12043); CDP-diacylglycerol--glycerol-3-phosphate 3-phosphatidyltransferase (PGS1, P25578); Phosphatidate cytidylyltransferase, mitochondrial (TAM41, P53230); Phosphatidylglycerophosphatase GEP4, mitochondrial (GEP4, P38812); Protein UPS1, mitochondrial (UPS1, Q05776); Mitochondrial distribution and morphology protein 34 (MDM34, P53083); Phosphatidate cytidylyltransferase (CDS1, P38221); Mitochondrial distribution and morphology protein 35 (MDM35, O60200); Maintenance of mitochondrial morphology protein 1 (MMM1, P41800); Mitochondrial distribution and morphology protein 10 (MDM10, P18409); Mitochondrial distribution and morphology protein 12 (MDM12, Q92328); Cardiolipin synthase (CMP-forming) (CRD1, Q07560); lipase Cldp1 (CENPK1137D_3078, N1P9W4); transacylase Taz1p (CENPK1137D_1833, N1NWI7)

Metabolites
(2E)-Hexadecenoyl-CoA; 1-MLCL(0:0/16:0/16:0/16:0); 1-palmitoylglycerol 3-phosphate; 2-MLCL(16:0/16:0/16:0/0:0); CDP-DG(10:0/14:1(11Z)); CDP-DG(22:0/24:1(9Z)); CL(10:0/14:1(11Z)/22:0/24:1(9Z)); Coenzyme A; Cytidine monophosphate; Cytidine triphosphate; Glycerol 3-phosphate; Glycerone phosphate; Hydrogen Ion; NADP; NADPH; PA(10:0/14:1(11Z)); PG(16:0/16:0); PGP(16:0/16:0); Palmityl-CoA; Phosphate; Pyrophosphate; Water

Reactions
1. Hydrogen Ion + Glycerone phosphate + NADPH => NADP + Glycerol 3-phosphate
2. (2E)-Hexadecenoyl-CoA + Glycerol 3-phosphate => Coenzyme A + 1-palmitoylglycerol 3-phosphate; catalysed by Glycerol-3-phosphate O-acyltransferase (GPT2, SCT1)
3. Palmityl-CoA + 1-palmitoylglycerol 3-phosphate => Coenzyme A + PA(10:0/14:1(11Z)); catalysed by oleoyl-CoA: lysophosphatidate acyltransferase (LOA1, ALE1, TGL4, SLC1, TGL5)
4. Transport: PA(10:0/14:1(11Z)) [Endoplasmic Reticulum] => PA(10:0/14:1(11Z)) [Mitochondrial Outer Membrane]; transporter: ERMES COMPLEX (MMM1, MDM12, MDM10, MDM34)
5. Transport: PA(10:0/14:1(11Z)) [Mitochondrial Outer Membrane] => PA(10:0/14:1(11Z)) [Inner Membrane]; transporter: Ups1/Mdm35p heterodimer (UPS1, MDM35)
6. Cytidine triphosphate + Hydrogen Ion + PA(10:0/14:1(11Z)) => CDP-DG(10:0/14:1(11Z)) + Pyrophosphate; catalysed by Phosphatidate cytidylyltransferase (CDS1, TAM41); EC 2.7.7.41
7. CDP-DG(10:0/14:1(11Z)) + Glycerol 3-phosphate => Cytidine monophosphate + PGP(16:0/16:0) + Hydrogen Ion; catalysed by CDP-diacylglycerol--glycerol-3-phosphate 3-phosphatidyltransferase (PGS1); EC 2.7.8.5
8. Water + PGP(16:0/16:0) => PG(16:0/16:0) + Phosphate; catalysed by Phosphatidylglycerophosphatase GEP4, mitochondrial (GEP4); EC 3.1.3.27
9. PG(16:0/16:0) + CDP-DG(22:0/24:1(9Z)) => Cytidine monophosphate + CL(10:0/14:1(11Z)/22:0/24:1(9Z)) + Hydrogen Ion; catalysed by Cardiolipin synthase (CMP-forming) (CRD1); EC 2.7.8.41
10. CL(10:0/14:1(11Z)/22:0/24:1(9Z)) => CL(10:0/14:1(11Z)/22:0/24:1(9Z)) (the change is not specified)
11. CL(10:0/14:1(11Z)/22:0/24:1(9Z)) => 1-MLCL(0:0/16:0/16:0/16:0); catalysed by lipase Cldp1 (CENPK1137D_3078)
12. 1-MLCL(0:0/16:0/16:0/16:0) => 2-MLCL(16:0/16:0/16:0/0:0)
13. 2-MLCL(16:0/16:0/16:0/0:0) => 2-MLCL(16:0/16:0/16:0/0:0) (the change is not specified)
14. 2-MLCL(16:0/16:0/16:0/0:0) => CL(10:0/14:1(11Z)/22:0/24:1(9Z)); catalysed by transacylase Taz1p (CENPK1137D_1833)

References
PMID 8196651, PMID 7961476, PMID 15210723, PMID 7476212, PMID 8789261, PMID 9169874, PMID 11544256, PMID 8196765, PMID 24374639, PMID 7608137, PMID 1332308, PMID 8972579, PMID 8203164